A KEGG organism pathway
Organism: Ponticoccus alexandrii (Prokaryotes > Bacteria > Alphaproteobacteria > Ponticoccus)
Genes are placed on KEGG's reference pathway by orthology. The organism may not use every step.

Reaction sequence 1:
(1) Pyruvate => (S)-2-Acetolactate. (S)-2-Acetolactate + CO2 <=> 2 Pyruvate (R00226, EC 2.2.1.6). Catalysed by acetolactate synthase I/II/III large subunit: GQA70_04480, GQA70_09530, GQA70_22025; acetolactate synthase I/III small subunit: ilvN (GQA70_09560).
(2) (S)-2-Acetolactate <=> 3-Hydroxy-3-methyl-2-oxobutanoic acid (R05071, EC 1.1.1.86). Catalysed by ketol-acid reductoisomerase: ilvC (GQA70_11305).
(3) 3-Hydroxy-3-methyl-2-oxobutanoic acid => (R)-2,3-Dihydroxy-3-methylbutanoate. (R)-2,3-Dihydroxy-3-methylbutanoate + NADP+ <=> 3-Hydroxy-3-methyl-2-oxobutanoic acid + NADPH + H+ (R04440, EC 1.1.1.86). Catalysed by ketol-acid reductoisomerase: ilvC.
- Alternative to steps 2-3: (S)-2-Acetolactate => (R)-2,3-Dihydroxy-3-methylbutanoate. (R)-2,3-Dihydroxy-3-methylbutanoate + NADP+ <=> (S)-2-Acetolactate + NADPH + H+ (R04439, EC 1.1.1.86). Catalysed by ketol-acid reductoisomerase: ilvC.
(4) (R)-2,3-Dihydroxy-3-methylbutanoate => 3-Methyl-2-oxobutanoic acid. (R)-2,3-Dihydroxy-3-methylbutanoate <=> 3-Methyl-2-oxobutanoic acid + H2O (R04441, EC 4.2.1.9). Catalysed by dihydroxy-acid dehydratase: ilvD (GQA70_03430).
(5) 3-Methyl-2-oxobutanoic acid <=> L-Valine. L-Valine + 2-Oxoglutarate <=> 3-Methyl-2-oxobutanoic acid + L-Glutamate (R01214, EC 2.6.1.42). Catalysed by branched-chain amino acid aminotransferase: GQA70_02970, GQA70_11635, GQA70_15855.
(6) New starting compound: 2-Oxobutanoate => (S)-2-Aceto-2-hydroxybutanoate. Pyruvate + 2-Oxobutanoate <=> (S)-2-Aceto-2-hydroxybutanoate + CO2 (R08648, EC 2.2.1.6). Catalysed by acetolactate synthase I/II/III large subunit: GQA70_04480, GQA70_09530, GQA70_22025; acetolactate synthase I/III small subunit: ilvN.
(7) (S)-2-Aceto-2-hydroxybutanoate <=> (R)-3-Hydroxy-3-methyl-2-oxopentanoate (R05069, EC 1.1.1.86). Catalysed by ketol-acid reductoisomerase: ilvC.
(8) (R)-3-Hydroxy-3-methyl-2-oxopentanoate => (R)-2,3-Dihydroxy-3-methylpentanoate. (R)-2,3-Dihydroxy-3-methylpentanoate + NADP+ <=> (R)-3-Hydroxy-3-methyl-2-oxopentanoate + NADPH + H+ (R05068, EC 1.1.1.86). Catalysed by ketol-acid reductoisomerase: ilvC.
(9) (R)-2,3-Dihydroxy-3-methylpentanoate => (S)-3-Methyl-2-oxopentanoic acid. (R)-2,3-Dihydroxy-3-methylpentanoate <=> (S)-3-Methyl-2-oxopentanoic acid + H2O (R05070, EC 4.2.1.9). Catalysed by dihydroxy-acid dehydratase: ilvD.
(10) (S)-3-Methyl-2-oxopentanoic acid <=> L-Isoleucine. L-Isoleucine + 2-Oxoglutarate <=> (S)-3-Methyl-2-oxopentanoic acid + L-Glutamate (R02199, EC 2.6.1.42). Catalysed by branched-chain amino acid aminotransferase: GQA70_02970, GQA70_11635, GQA70_15855.

Reaction sequence 2:
(1) Oxaloacetate + Acetyl-CoA => Citrate. Citrate + CoA <=> Acetyl-CoA + H2O + Oxaloacetate (R00351, EC 2.3.3.1). Catalysed by citrate synthase: gltA (GQA70_08410), GQA70_23080.
(2) Citrate => Isocitrate. Citrate <=> cis-Aconitate + H2O (R01325, EC 4.2.1.3). Catalysed by aconitate hydratase: acnA (GQA70_12555). Then: Isocitrate <=> cis-Aconitate + H2O (R01900, EC 4.2.1.3). Catalysed by aconitate hydratase: acnA. Alternatively: Citrate <=> Isocitrate (R01324, EC 4.2.1.3). Catalysed by aconitate hydratase: acnA.
(3) Isocitrate => 2-Oxoglutarate. Isocitrate + NADP+ <=> Oxalosuccinate + NADPH + H+ (R01899, EC 1.1.1.42). Catalysed by isocitrate dehydrogenase: GQA70_09325, GQA70_18200. Then: Oxalosuccinate <=> 2-Oxoglutarate + CO2 (R00268, EC 1.1.1.42). Catalysed by isocitrate dehydrogenase: GQA70_09325, GQA70_18200. Alternatively: Isocitrate + NADP+ <=> 2-Oxoglutarate + CO2 + NADPH + H+ (R00267, EC 1.1.1.42). Catalysed by isocitrate dehydrogenase: GQA70_09325, GQA70_18200.

Reaction sequence 3:
(1) L-Glutamate => N-Acetyl-L-glutamate. Acetyl-CoA + L-Glutamate <=> CoA + N-Acetyl-L-glutamate (R00259, EC 2.3.1.1). Catalysed by glutamate N-acetyltransferase / amino-acid N-acetyltransferase: argJ (GQA70_00895).
(2) N-Acetyl-L-glutamate => N-Acetyl-L-glutamate 5-phosphate. ATP + N-Acetyl-L-glutamate <=> ADP + N-Acetyl-L-glutamate 5-phosphate (R02649, EC 2.7.2.8). Catalysed by acetylglutamate kinase: argB (GQA70_16800).
(3) N-Acetyl-L-glutamate 5-phosphate => N-Acetyl-L-glutamate 5-semialdehyde. N-Acetyl-L-glutamate 5-semialdehyde + Orthophosphate + NADP+ <=> N-Acetyl-L-glutamate 5-phosphate + NADPH + H+ (R03443, EC 1.2.1.38). Catalysed by N-acetyl-gamma-glutamyl-phosphate reductase: GQA70_10425.
(4) N-Acetyl-L-glutamate 5-semialdehyde => N-Acetylornithine. N-Acetylornithine + 2-Oxoglutarate <=> N-Acetyl-L-glutamate 5-semialdehyde + L-Glutamate (R02283, EC 2.6.1.11). Catalysed by acetylornithine/N-succinyldiaminopimelate aminotransferase: GQA70_14740.
(5) N-Acetylornithine => L-Ornithine. N-Acetylornithine + H2O <=> Acetate + L-Ornithine (R00669, EC 3.5.1.16). Catalysed by acetylornithine deacetylase: argE (GQA70_12475), argE (GQA70_15895), GQA70_21660, argE (GQA70_23445). Alternatively: N-Acetylornithine + L-Glutamate <=> L-Ornithine + N-Acetyl-L-glutamate (R02282, EC 2.3.1.35). Catalysed by glutamate N-acetyltransferase / amino-acid N-acetyltransferase: argJ.

Reaction sequence 4:
(1) 3-Methyl-2-oxobutanoic acid + Acetyl-CoA => alpha-Isopropylmalate. alpha-Isopropylmalate + CoA <=> Acetyl-CoA + 3-Methyl-2-oxobutanoic acid + H2O (R01213, EC 2.3.3.13). Catalysed by 2-isopropylmalate synthase: GQA70_12430, GQA70_18480.
(2) alpha-Isopropylmalate => (2R,3S)-3-Isopropylmalate. alpha-Isopropylmalate <=> 2-Isopropylmaleate + H2O (R03968, EC 4.2.1.33). Catalysed by 3-isopropylmalate/(R)-2-methylmalate dehydratase large subunit: leuC (GQA70_18780); 3-isopropylmalate/(R)-2-methylmalate dehydratase small subunit: leuD (GQA70_18785). Then: (2R,3S)-3-Isopropylmalate <=> 2-Isopropylmaleate + H2O (R04001, EC 4.2.1.33). Catalysed by 3-isopropylmalate/(R)-2-methylmalate dehydratase large subunit: leuC; 3-isopropylmalate/(R)-2-methylmalate dehydratase small subunit: leuD.
(3) (2R,3S)-3-Isopropylmalate => 4-Methyl-2-oxopentanoate. (2R,3S)-3-Isopropylmalate + NAD+ <=> (2S)-2-Isopropyl-3-oxosuccinate + NADH + H+ (R04426, EC 1.1.1.85). Catalysed by 3-isopropylmalate dehydrogenase: GQA70_02040, leuB (GQA70_18800). Then: 4-Methyl-2-oxopentanoate + CO2 <=> (2S)-2-Isopropyl-3-oxosuccinate (R01652). Non-enzymatic.

Reaction sequence 5:
(1) L-Aspartate => 4-Phospho-L-aspartate. ATP + L-Aspartate <=> ADP + 4-Phospho-L-aspartate (R00480, EC 2.7.2.4). Catalysed by aspartate kinase: GQA70_05820, GQA70_06190.
(2) 4-Phospho-L-aspartate => L-Aspartate 4-semialdehyde. L-Aspartate 4-semialdehyde + Orthophosphate + NADP+ <=> 4-Phospho-L-aspartate + NADPH + H+ (R02291, EC 1.2.1.11). Catalysed by aspartate-semialdehyde dehydrogenase: GQA70_01655.
(3) L-Aspartate 4-semialdehyde => L-2,4-Diaminobutanoate. L-Glutamate + L-Aspartate 4-semialdehyde <=> 2-Oxoglutarate + L-2,4-Diaminobutanoate (R06977, EC 2.6.1.76). Catalysed by diaminobutyrate-2-oxoglutarate transaminase: ectB (GQA70_06180).
(4) L-2,4-Diaminobutanoate => N(gamma)-Acetyldiaminobutyrate. L-2,4-Diaminobutanoate + Acetyl-CoA <=> N(gamma)-Acetyldiaminobutyrate + CoA (R06978, EC 2.3.1.178). Catalysed by L-2,4-diaminobutyric acid acetyltransferase: ectA (GQA70_06175).
(5) N(gamma)-Acetyldiaminobutyrate => Ectoine. N(gamma)-Acetyldiaminobutyrate <=> H2O + Ectoine (R06979, EC 4.2.1.108). Catalysed by L-ectoine synthase: GQA70_06185.

Reaction sequence 6 (genes listed for only part of it):
(1) Pyruvate => (R)-2-Methylmalate. Reaction R07399. No gene is listed for this step.
(2) (R)-2-Methylmalate => 2-Methylmaleate. (R)-2-Methylmalate <=> 2-Methylmaleate + H2O (R03896, EC 4.2.1.35). Catalysed by 3-isopropylmalate/(R)-2-methylmalate dehydratase large subunit: leuC; 3-isopropylmalate/(R)-2-methylmalate dehydratase small subunit: leuD.
(3) 2-Methylmaleate => D-erythro-3-Methylmalate. 2-Methylmaleate + H2O <=> D-erythro-3-Methylmalate (R03898, EC 4.2.1.35). Catalysed by 3-isopropylmalate/(R)-2-methylmalate dehydratase large subunit: leuC; 3-isopropylmalate/(R)-2-methylmalate dehydratase small subunit: leuD.
(4) D-erythro-3-Methylmalate => 2-Oxobutanoate. 2-Oxobutanoate + CO2 + NADH + H+ <=> D-erythro-3-Methylmalate + NAD+ (R00994, EC 1.1.1.85). Catalysed by 3-isopropylmalate dehydrogenase: GQA70_02040, leuB.

Further reactions:
- Links 2-Oxoglutarate + L-Phenylalanine and L-Glutamate + Phenylpyruvate. L-Phenylalanine + 2-Oxoglutarate <=> Phenylpyruvate + L-Glutamate (R00694, EC 2.6.1.1). Catalysed by aspartate aminotransferase: GQA70_16175; aspartate aminotransferase: GQA70_03355.
- Links 2-Oxoglutarate + L-Tyrosine and L-Glutamate + 3-(4-Hydroxyphenyl)pyruvate. L-Tyrosine + 2-Oxoglutarate <=> 3-(4-Hydroxyphenyl)pyruvate + L-Glutamate (R00734, EC 2.6.1.1). Catalysed by aspartate aminotransferase: GQA70_16175; aspartate aminotransferase: GQA70_03355.
- 2-Oxoglutarate => Succinyl-CoA. 2-Oxoglutarate + CoA + NAD+ <=> Succinyl-CoA + CO2 + NADH + H+ (R08549, EC 1.2.1.105). Catalysed by 2-oxoglutarate dehydrogenase E1 component: GQA70_15715; dihydrolipoyl dehydrogenase: lpdA (GQA70_01330), lpdA (GQA70_12335), lpdA (GQA70_15740), lpdA (GQA70_21810); 2-oxoglutarate dehydrogenase E2 component (dihydrolipoamide succinyltransferase): odhB (GQA70_15720).
- 2-Oxoadipate => Glutaryl-CoA. 2-Oxoadipate + CoA + NAD+ <=> Glutaryl-CoA + CO2 + NADH + H+ (R01933, EC 1.2.1.-). Catalysed by dihydrolipoyl dehydrogenase: lpdA; 2-oxoglutarate dehydrogenase E2 component (dihydrolipoamide succinyltransferase): odhB.
- Pyruvate => Acetyl-CoA. Pyruvate + CoA + NAD+ <=> Acetyl-CoA + CO2 + NADH + H+ (R00209, EC 1.2.1.104). Catalysed by pyruvate dehydrogenase E1 component subunit alpha: pdhA (GQA70_08175); pyruvate dehydrogenase E1 component subunit beta: GQA70_08165; pyruvate dehydrogenase E1 component: aceE (GQA70_01320), mdeB (GQA70_21820); dihydrolipoyl dehydrogenase: lpdA; pyruvate dehydrogenase E2 component (dihydrolipoyllysine-residue acetyltransferase): aceF (GQA70_01325), GQA70_08150, GQA70_21815.
- 3-Methyl-2-oxobutanoic acid => 2-Methylpropanoyl-CoA. 3-Methyl-2-oxobutanoic acid + CoA + NAD+ <=> 2-Methylpropanoyl-CoA + CO2 + NADH + H+ (R01210, EC 1.2.1.25). Catalysed by dihydrolipoyl dehydrogenase: lpdA.
- 2-Oxobutanoate <=> (S)-2-Aminobutanoate. (S)-2-Aminobutanoate + 2-Oxoglutarate <=> 2-Oxobutanoate + L-Glutamate (R10991, EC 2.6.1.42). Catalysed by branched-chain amino acid aminotransferase: GQA70_02970, GQA70_11635, GQA70_15855.
- (S)-3-Methyl-2-oxopentanoic acid => (S)-2-Methylbutanoyl-CoA. (S)-3-Methyl-2-oxopentanoic acid + CoA + NAD+ <=> (S)-2-Methylbutanoyl-CoA + CO2 + NADH + H+ (R03171, EC 1.2.1.25). Catalysed by dihydrolipoyl dehydrogenase: lpdA.
- Oxaloacetate <=> L-Aspartate. L-Aspartate + 2-Oxoglutarate <=> Oxaloacetate + L-Glutamate (R00355, EC 2.6.1.1). Catalysed by aspartate aminotransferase: GQA70_16175; aspartate aminotransferase: GQA70_03355.
- alpha-Isopropylmalate => (2R,3S)-3-Isopropylmalate. (2R,3S)-3-Isopropylmalate <=> alpha-Isopropylmalate (R10170, EC 4.2.1.33). Catalysed by 3-isopropylmalate/(R)-2-methylmalate dehydratase large subunit: leuC; 3-isopropylmalate/(R)-2-methylmalate dehydratase small subunit: leuD.
- (2R,3S)-3-Isopropylmalate => 4-Methyl-2-oxopentanoate. (2R,3S)-3-Isopropylmalate + NAD+ <=> 4-Methyl-2-oxopentanoate + CO2 + NADH + H+ (R10052, EC 1.1.1.85). Catalysed by 3-isopropylmalate dehydrogenase: GQA70_02040, leuB.
- 4-Methyl-2-oxopentanoate <=> L-Leucine. L-Leucine + 2-Oxoglutarate <=> 4-Methyl-2-oxopentanoate + L-Glutamate (R01090, EC 2.6.1.42). Catalysed by branched-chain amino acid aminotransferase: GQA70_02970, GQA70_11635, GQA70_15855.
- 4-Methyl-2-oxopentanoate => 3-Methylbutanoyl-CoA. 4-Methyl-2-oxopentanoate + CoA + NAD+ <=> 3-Methylbutanoyl-CoA + CO2 + NADH + H+ (R01651, EC 1.2.1.25). Catalysed by dihydrolipoyl dehydrogenase: lpdA.
- L-Alanine <=> Pyruvate. L-Alanine + Glyoxylate <=> Pyruvate + Glycine (R00369, EC 2.6.1.44). Catalysed by alanine-glyoxylate transaminase / serine-glyoxylate transaminase / serine-pyruvate transaminase: GQA70_00120.
- 2-(2'-Methylthio)ethylmalic acid <=> 3-(2'-Methylthio)ethylmalic acid (R08620, EC 4.2.1.170). Catalysed by 3-isopropylmalate/(R)-2-methylmalate dehydratase large subunit: leuC.
- Links 2-Oxo-5-methylthiopentanoic acid and Homomethionine. 2-Oxo-5-methylthiopentanoic acid + L-Amino acid <=> Homomethionine + 2-Oxo acid (R08622, EC 2.6.1.-). Catalysed by branched-chain amino acid aminotransferase: GQA70_02970, GQA70_11635, GQA70_15855.
- 2-(3'-Methylthio)propylmalic acid <=> 3-(3'-Methylthio)propylmalic acid (R08624, EC 4.2.1.170). Catalysed by 3-isopropylmalate/(R)-2-methylmalate dehydratase large subunit: leuC.
- Links 2-Oxo-6-methylthiohexanoic acid and Dihomomethionine. 2-Oxo-6-methylthiohexanoic acid + L-Amino acid <=> Dihomomethionine + 2-Oxo acid (R08626, EC 2.6.1.-). Catalysed by branched-chain amino acid aminotransferase: GQA70_02970, GQA70_11635, GQA70_15855.
- 2-(4'-Methylthio)butylmalic acid <=> 3-(4'-Methylthio)butylmalic acid (R08628, EC 4.2.1.170). Catalysed by 3-isopropylmalate/(R)-2-methylmalate dehydratase large subunit: leuC.
- 2-(5'-Methylthio)pentylmalic acid <=> 3-(5'-Methylthio)pentylmalic acid (R08634, EC 4.2.1.170). Catalysed by 3-isopropylmalate/(R)-2-methylmalate dehydratase large subunit: leuC.
- 2-(6'-Methylthio)hexylmalic acid <=> 3-(6'-Methylthio)hexylmalic acid (R08641, EC 4.2.1.170). Catalysed by 3-isopropylmalate/(R)-2-methylmalate dehydratase large subunit: leuC.
- 2-(7'-Methylthio)heptylmalic acid <=> 3-(7'-Methylthio)heptylmalic acid (R08645, EC 4.2.1.170). Catalysed by 3-isopropylmalate/(R)-2-methylmalate dehydratase large subunit: leuC.

Name of this pathway: 2-Oxocarboxylic acid metabolism - Ponticoccus alexandrii
KEGG pathway palx01210
Class: Pathway map

Modules complete in this genome:
- Valine/isoleucine biosynthesis, pyruvate => valine / 2-oxobutanoate => isoleucine (M00019)
- Ornithine biosynthesis, glutamate => ornithine (M00028)
- Ectoine biosynthesis, aspartate => ectoine (M00033)
- Citrate cycle, first carbon oxidation, oxaloacetate => 2-oxoglutarate (M00010)
- Citrate cycle, second carbon oxidation, 2-oxoglutarate => oxaloacetate (M00011)
- Leucine biosynthesis, 2-oxoisovalerate => 2-oxoisocaproate (M00432)
- Pyruvate oxidation, pyruvate => acetyl-CoA (M00307)
